KBase model GCF_001586165.1: Porphyrin and chlorophyll metabolism
Organism: Obesumbacterium proteus
36 reactions and 34 genes.
The model file names no subsystems; reactions are grouped by the subsystem or pathway that their identifiers have in BiGG, VMH, KEGG or MetaCyc, so a group may be only a fragment of its pathway.

1. Uroporphyrinogen I carboxy-lyase, EC 4.1.1.37
   4 H+ + UroporphyrinogenI <=> 4 CO2 + CoproporphyrinogenI  (cytosol)
   Genes: DSM2777_RS01695

2. S-Adenosyl-L-methionine:precorrin-4 C20-methyltransferase, EC 2.1.1.130
   S-Adenosyl-L-methionine + Precorrin 2 <=> S-Adenosyl-homocysteine + H+ + Precorrin 3A  (cytosol)
   Genes: DSM2777_RS13910 and DSM2777_RS20770

3. cobalt-precorrin-4 methyltransferase, EC 2.1.1.133
   S-Adenosyl-L-methionine + Cobalt-precorrin 4 <=> S-Adenosyl-homocysteine + H+ + Cobalt-precorrin 5  (cytosol)
   Genes: DSM2777_RS13900 and DSM2777_RS20795

4. S-adenosyl-L-methionine:precorrin-4 C11 methyltransferase, EC 2.1.1.133
   S-Adenosyl-L-methionine + Precorrin 4 <=> S-Adenosyl-homocysteine + H+ + Precorrin 5  (cytosol)
   Genes: DSM2777_RS13900 and DSM2777_RS20795

5. S-Adenosyl-L-methionine:precorrin-3B C17-methyltransferase, EC 2.1.1.131
   S-Adenosyl-L-methionine + Precorrin 3B <=> S-Adenosyl-homocysteine + 2 H+ + Precorrin 4  (cytosol)
   Genes: DSM2777_RS13905

6. precorrin-3B C17-methyltransferase, EC 2.1.1.131
   S-Adenosyl-L-methionine + Cobalt-precorrin 3 <=> S-Adenosyl-homocysteine + Cobalt-precorrin 4  (cytosol)
   Genes: DSM2777_RS13905

7. ATP:cob(I)yrinic acid-a,c-diamide Cobeta-adenosyltransferase, EC 2.5.1.17
   ATP + H+ + Cob(I)yrinate diamide <=> Triphosphate + Adenosyl cobyrinate diamide  (cytosol)
   Genes: DSM2777_RS13960 and DSM2777_RS15685

8. ATP:cobinamide Cobeta-adenosyltransferase, EC 2.5.1.17
   ATP + H+ + Cobinamide <=> Triphosphate + Adenosyl cobinamide  (cytosol)
   Genes: DSM2777_RS13960 and DSM2777_RS15685

9. Adenosyl cobinamide kinase, EC 2.7.1.156
   ATP + Adenosyl cobinamide <=> ADP + H+ + Adenosyl cobinamide phosphate  (cytosol)
   Genes: DSM2777_RS20740

10. adenosylcobyric acid:(R)-1-aminopropan-2-yl phosphate ligase, EC 6.3.1.10
   ATP + (R)-1-Aminopropan-2-yl phosphate + Adenosylcobyric acid <=> ADP + Phosphate + H+ + Adenosyl cobinamide phosphate  (cytosol)
   Genes: DSM2777_RS20820

11. Adenosyl cobinamide phosphate guanyltransferase, EC 2.7.7.62
   GTP + Adenosyl cobinamide phosphate <=> PPi + H+ + Adenosylcobinamide-GDP  (cytosol)
   Genes: DSM2777_RS20740

12. Adenosylcobalamin 5'-phosphate synthase, EC 2.7.8.26
   alpha-Ribazole + Adenosylcobinamide-GDP <=> H+ + GMP + Calomide  (cytosol)
   Genes: DSM2777_RS13940 and DSM2777_RS15675

13. rxn04413, EC 2.7.1.156
   GTP + Adenosyl cobinamide <=> GDP + H+ + Adenosyl cobinamide phosphate  (cytosol)
   Genes: DSM2777_RS20740

14. adenosylcobyric acid:(R)-1-aminopropan-2-ol ligase (ADP-forming), EC 6.3.1.10
   ATP + 1-Aminopropan-2-ol + Adenosylcobyric acid <=> ADP + Phosphate + H+ + Adenosyl cobinamide  (cytosol)
   Genes: DSM2777_RS20820

15. adenosylcobyric acid synthase (glutamine-hydrolysing), EC 6.3.5.10
   4 H2O + 4 ATP + 4 L-Glutamine + Adenosyl cobyrinate diamide <=> 4 ADP + 4 Phosphate + 4 L-Glutamate + 4 H+ + Adenosylcobyric acid  (cytosol)
   Genes: DSM2777_RS13935 and DSM2777_RS20745

16. L-Glutamate:tRNA(Glu) ligase (AMP-forming), EC 6.1.1.17, 6.1.1.24
   ATP + L-Glutamate + tRNA-Glu => PPi + AMP + H+ + L-Glutamyl-tRNA-Glu  (cytosol)
   Genes: DSM2777_RS12585

17. L-glutamate-semialdehyde: NADP+ oxidoreductase(L-glutamyl-tRNA(Glu)-forming), EC 1.2.1.70
   NADPH + H+ + L-Glutamyl-tRNA-Glu <=> NADP + L-Glutamate1-semialdehyde + tRNA-Glu  (cytosol)
   Genes: DSM2777_RS09605

18. (S)-4-Amino-5-oxopentanoate 4,5-aminomutase, EC 5.4.3.8
   5-Aminolevulinate <=> L-Glutamate1-semialdehyde  (cytosol)
   Genes: DSM2777_RS20940

19. 5-aminolevulinate hydro-lyase (adding 5-aminolevulinate and cyclizing; porphobilinogen-forming), EC 4.2.1.24
   2 5-Aminolevulinate => 2 H2O + H+ + Porphobilinogen  (cytosol)
   Genes: DSM2777_RS01900

20. porphobilinogen:(4-[2-carboxyethyl]-3-[carboxymethyl]pyrrol-2-yl)methyltransferase (hydrolysing), EC 2.5.1.61, 4.3.1.8
   H2O + 4 Porphobilinogen => 4 NH3 + Hydroxymethylbilane  (cytosol)
   Genes: DSM2777_RS02205

21. Hydroxymethylbilane hydro-lyase(cyclizing), EC 4.2.1.75
   Hydroxymethylbilane <=> H2O + UroporphyrinogenIII  (cytosol)
   Genes: DSM2777_RS02210

22. Uroporphyrinogen-III carboxy-lyase, EC 4.1.1.37
   4 H+ + UroporphyrinogenIII <=> 4 CO2 + CoproporphyrinogenIII  (cytosol)
   Genes: DSM2777_RS01695

23. coproporphyrinogen-III:S-adenosyl-L-methionine oxidoreductase(decarboxylating), EC 1.3.98.3, 1.3.99.22
   2 S-Adenosyl-L-methionine + CoproporphyrinogenIII <=> 2 CO2 + 2 L-Methionine + ProtoporphyrinogenIX + 2 5'-Deoxyadenosine  (cytosol)
   Genes: DSM2777_RS03595

24. Coproporphyrinogen:oxygen oxidoreductase(decarboxylating), EC 1.3.3.3
   O2 + 2 H+ + CoproporphyrinogenIII <=> 2 H2O + 2 CO2 + ProtoporphyrinogenIX  (cytosol)
   Genes: DSM2777_RS12420

25. L-threonine-O-3-phosphate carboxy-lyase, EC 4.1.1.81
   H+ + L-Threonine phosphate => CO2 + (R)-1-Aminopropan-2-yl phosphate  (cytosol)
   Genes: DSM2777_RS20830

26. precorrin-8X methylmutase, EC 5.4.1.2, 5.4.99.60
   2 H+ + Cobalt-precorrin 8 <=> Cobyrinate  (cytosol)
   Genes: DSM2777_RS20815

27. cob(I)alamin:NAD+ oxidoreductase, EC 1.16.1.4
   NAD + H+ + 2 Cbl <=> NADH + 2 Vitamin B12r  (cytosol)
   Genes: DSM2777_RS09500

28. Nicotinate-nucleotide:dimethylbenzimidazole phospho-D-ribosyltransferase, EC 2.4.2.21
   Nicotinate ribonucleotide + Dimethylbenzimidazole <=> H+ + Niacin + alpha-Ribazole 5'-phosphate  (cytosol)
   Genes: DSM2777_RS20735 and DSM2777_RS13945

29. alpha-ribazole 5-phosphate phosphatase, EC 3.1.3.73
   H2O + alpha-Ribazole 5'-phosphate => Phosphate + alpha-Ribazole  (cytosol)
   Genes: DSM2777_RS15680

30. S-Adenosyl-L-methionine:uroporphyrin-III C-methyltransferase, EC 4.99.1.4
   2 H+ + Siroheme <=> Sirohydrochlorin + Fe2+  (cytosol)
   Genes: DSM2777_RS20775 and DSM2777_RS04910

31. sirohydrochlorin cobalt-lyase, EC 4.99.1.3
   Co2+ + Sirohydrochlorin <=> 2 H+ + Cobalt-precorrin 2  (cytosol)
   Genes: DSM2777_RS20775

32. Fe(II):oxygen oxidoreductase, EC 1.16.3.1
   O2 + 4 H+ + 4 Fe2+ <=> 2 H2O + 4 fe3  (cytosol)
   Genes: DSM2777_RS20840 and DSM2777_RS15510

33. protoheme ferro-lyase (protoporphyrin-forming), EC 4.99.1.1
   Protoporphyrin + Fe2+ <=> Heme + 2 H+  (cytosol)
   Genes: DSM2777_RS11940

34. protoheme IX farnesyltransferase, EC 2.5.1.-
   H2O + Heme + Farnesyldiphosphate <=> PPi + H+ + hemeO  (cytosol)
   Genes: DSM2777_RS19670

35. Precorrin 8X 11,12-methylmutase, EC 5.4.1.2, 5.4.99.61
   3 H+ + Precorrin 8 <=> Hydrogenobyrinate  (cytosol)
   Genes: DSM2777_RS20815

36. S-Adenosyl-L-methionine:uroporphyrin-III C-methyltransferase, EC 1.3.1.76
   NAD + Precorrin 2 => NADH + 2 H+ + Sirohydrochlorin  (cytosol)

Genes: DSM2777_RS01695, DSM2777_RS13900, DSM2777_RS20795, DSM2777_RS20820, DSM2777_RS13910, DSM2777_RS20770, DSM2777_RS02205, DSM2777_RS02210, DSM2777_RS13960, DSM2777_RS15685, DSM2777_RS12585, DSM2777_RS01900, DSM2777_RS20830, DSM2777_RS20740, DSM2777_RS20940, DSM2777_RS13935, DSM2777_RS20745, DSM2777_RS20815, DSM2777_RS03595, DSM2777_RS19670, DSM2777_RS09500, DSM2777_RS20775, DSM2777_RS15680, DSM2777_RS12420, DSM2777_RS13940, DSM2777_RS15675, DSM2777_RS13905, DSM2777_RS20840, DSM2777_RS15510, DSM2777_RS20735, DSM2777_RS13945, DSM2777_RS04910, DSM2777_RS09605, DSM2777_RS11940